One subsystem of AGORA2 Bifidobacterium catenulatum DSM 16992, a genome-scale metabolic model of Bifidobacterium catenulatum DSM 16992, version 2.01: 9 reactions and 7 genes.

- apoprotein + CoA -> acyl carrier protein + H+ + adenosine 3,5-bismonophosphate(4-) in the cytosol. acyl-carrier protein synthase (EC 2.7.8.7), encoded by 566552.4.peg.1410. MetaNetX MNXR81542.
- 2-Dehydropantoate + H+ + NADPH -> NADP+ + (R)-Pantoate in the cytosol. 2-dehydropantoate 2-reductase (EC 1.1.1.169), encoded by 566552.6.1567.peg.
- ATP + (R)-Pantothenate -> D-4-Phosphopantothenate + ADP + H+ in the cytosol. Pantothenate Kinase (EC 2.7.1.33), encoded by 566552.6.1533_9.peg. Rhea 16376; KEGG R03018; MetaNetX MNXR103050.
- D-4-Phosphopantothenate + ATP + L-cysteine -> N-((R)-4-Phosphopantothenoyl)-L-cysteine + AMP + H+ + Diphosphate in the cytosol. Phosphopantothenate-Cysteine Ligase (EC 6.3.2.-, 6.3.2.5), encoded by 566552.4.peg.1517. Rhea 25159; KEGG R04230; MetaNetX MNXR103120.
- N-((R)-4-Phosphopantothenoyl)-L-cysteine + H+ -> CO2 + Pantetheine 4-phosphate in the cytosol. Phosphopantothenoylcysteine Decarboxylase (EC 4.1.1.36), encoded by 566552.6.1534.peg. Rhea 16796; KEGG R03269; MetaNetX MNXR103098.
- ATP + H+ + Pantetheine 4-phosphate -> Dephospho-CoA + Diphosphate in the cytosol. Phosphopantetheine Adenylyltransferase (Ec 2.7.7.3), encoded by 566552.6.1463_15.peg. MetaNetX MNXR4514.
- ATP + Dephospho-CoA -> ADP + CoA + H+ in the cytosol. Dephospho Coenzyme A Kinase (EC 2.7.1.24), encoded by 566552.6.910_12.peg. Rhea 18248; KEGG R00130; MetaNetX MNXR97762.
- ATP + pantetheine <-> ADP + H+ + Pantetheine 4-phosphate in the cytosol. ATP:Pantothenate 4-Phosphotransferase (EC 2.7.1.33), encoded by 566552.6.1533_9.peg. MetaNetX MNXR5843.
- D-4-Phosphopantothenate + CTP + L-cysteine -> N-((R)-4-Phosphopantothenoyl)-L-cysteine + CMP + H+ + Diphosphate in the cytosol. (R)-4-Phosphopantothenate:L-Cysteine Ligase Ec:6.3.2.5, encoded by 566552.6.1534.peg. MetaNetX MNXR4400.

Subsystem: CoA synthesis